One subsystem of R_bromii_L263 (cumbof/muODE), a genome-scale metabolic model of an organism or community that the file does not name: 6 reactions and 3 genes.

reaction | equation | compartment | EC | gene rule | PMID
ATP:4-amino-5-hydroxymethyl-2-methylpyrimidine 5-phosphotransferase | ATP + Toxopyrimidine → H+ + ADP + 4-Amino-5-phosphomethyl-2-methylpyrimidine | cytosol | 2.7.1.49 | NZ_DS480316_1_231 | -
ATP:4-amino-2-methyl-5-phosphomethylpyrimidine phosphotransferase | H+ + ATP + 4-Amino-5-phosphomethyl-2-methylpyrimidine ⇌ ADP + 4-Amino-2-methyl-5-diphosphomethylpyrimidine | cytosol | 2.7.4.7 | NZ_DS480316_1_231 | -
2-methyl-4-amino-5-hydroxymethylpyrimidine-diphosphate:4-methyl-5-(2-phosphoethyl)-thiazole 2-methyl-4-aminopyridine-5-methenyltransferase | 4-Methyl-5--2-phosphoethyl-thiazole + 4-Amino-2-methyl-5-diphosphomethylpyrimidine → PPi + Thiamine phosphate | cytosol | 2.5.1.3 | NZ_DS480316_1_233 | -
thiamin monophosphate phosphohydrolase | H2O + Thiamine phosphate → Phosphate + Thiamin | cytosol | 3.1.3.1 | - | -
thiamine-phosphate diphosphorylase | H+ + 4-Amino-2-methyl-5-diphosphomethylpyrimidine + 2-(2-Carboxy-4-methylthiazol-5-yl)ethyl phosphate → PPi + CO2 + Thiamine phosphate | cytosol | 2.5.1.3 | NZ_DS480316_1_233 | -
ATP:4-methyl-5-(2-hydroxyethyl)-thiazole 2-phosphotransferase | ATP + 4-Methyl-5--2-hydroxyethyl-thiazole → H+ + ADP + 4-Methyl-5--2-phosphoethyl-thiazole | cytosol | 2.7.1.50 | NZ_DS480316_1_234 | -

Subsystem: thiamine salvage IV (yeast)